modelKMX_HSA (edkerk/pcSecYeastSpecies): Reactions with no subsystem (part 10 of 112)
Organism: an organism or community that the file does not name
17131 reactions and 738 genes.

- 2 H+ + NADH + gamma-aminobutyrate → H2O + NAD + 4-aminobutanal in the cytoplasm. 4-aminobutanal:NAD+ 1-oxidoreductase;, encoded by KLMA_50012.
- H2O + NAD + 4-aminobutanal → 2 H+ + NADH + gamma-aminobutyrate in the cytoplasm. 4-aminobutanal:NAD+ 1-oxidoreductase;, encoded by KLMA_40404.
- 2 H+ + NADH + gamma-aminobutyrate → H2O + NAD + 4-aminobutanal in the cytoplasm. 4-aminobutanal:NAD+ 1-oxidoreductase;, encoded by KLMA_40404.
- H2O + NAD + 4-aminobutanal → 2 H+ + NADH + gamma-aminobutyrate in the cytoplasm. 4-aminobutanal:NAD+ 1-oxidoreductase;, encoded by KLMA_10742.
- 2 H+ + NADH + gamma-aminobutyrate → H2O + NAD + 4-aminobutanal in the cytoplasm. 4-aminobutanal:NAD+ 1-oxidoreductase;, encoded by KLMA_10742.
- H2O + NAD + 4-aminobutanal → 2 H+ + NADH + gamma-aminobutyrate in the cytoplasm. 4-aminobutanal:NAD+ 1-oxidoreductase;, encoded by KLMA_20672.
- 2 H+ + NADH + gamma-aminobutyrate → H2O + NAD + 4-aminobutanal in the cytoplasm. 4-aminobutanal:NAD+ 1-oxidoreductase;, encoded by KLMA_20672.
- H2O + NAD + 3-aminopropanal → H+ + NADH + beta-alanine in the cytoplasm. 3-aminopropanal:NAD+ oxidoreductase, encoded by KLMA_20673.
- H2O + NAD + 3-aminopropanal → H+ + NADH + beta-alanine in the cytoplasm. 3-aminopropanal:NAD+ oxidoreductase, encoded by KLMA_50012.
- H2O + NAD + 3-aminopropanal → H+ + NADH + beta-alanine in the cytoplasm. 3-aminopropanal:NAD+ oxidoreductase, encoded by KLMA_40404.
- H2O + NAD + 3-aminopropanal → H+ + NADH + beta-alanine in the cytoplasm. 3-aminopropanal:NAD+ oxidoreductase, encoded by KLMA_10742.
- H2O + NAD + 3-aminopropanal → H+ + NADH + beta-alanine in the cytoplasm. 3-aminopropanal:NAD+ oxidoreductase, encoded by KLMA_20672.
- S-adenosyl-L-methionine + protein lysine → H+ + S-adenosyl-L-homocysteine + protein N6-methyl-L-lysine in the cytoplasm. protein lysine[c]+S-adenosyl-L-methionine[c]<=>protein N6-methyl-L-lysine[c]+S-adenosyl-L-homocysteine[c], encoded by KLMA_20447.
- H+ + S-adenosyl-L-homocysteine + protein N6-methyl-L-lysine → S-adenosyl-L-methionine + protein lysine in the cytoplasm. protein lysine[c]+S-adenosyl-L-methionine[c]<=>protein N6-methyl-L-lysine[c]+S-adenosyl-L-homocysteine[c], encoded by KLMA_10511.
- S-adenosyl-L-methionine + protein lysine → H+ + S-adenosyl-L-homocysteine + protein N6-methyl-L-lysine in the cytoplasm. protein lysine[c]+S-adenosyl-L-methionine[c]<=>protein N6-methyl-L-lysine[c]+S-adenosyl-L-homocysteine[c], encoded by KLMA_40588.
- H+ + S-adenosyl-L-homocysteine + protein N6-methyl-L-lysine → S-adenosyl-L-methionine + protein lysine in the cytoplasm. protein lysine[c]+S-adenosyl-L-methionine[c]<=>protein N6-methyl-L-lysine[c]+S-adenosyl-L-homocysteine[c], encoded by KLMA_30450.
- S-adenosyl-L-methionine + protein lysine → H+ + S-adenosyl-L-homocysteine + protein N6-methyl-L-lysine in the cytoplasm. protein lysine[c]+S-adenosyl-L-methionine[c]<=>protein N6-methyl-L-lysine[c]+S-adenosyl-L-homocysteine[c], encoded by KLMA_60442.
- H+ + S-adenosyl-L-homocysteine + protein N6,N6-dimethyl-L-lysine → S-adenosyl-L-methionine + protein N6-methyl-L-lysine in the cytoplasm. S-adenosyl-L-methionine:cytochrome-c-L-lysine N6-methyltransferase, encoded by KLMA_20447.
- S-adenosyl-L-methionine + protein lysine → H+ + S-adenosyl-L-homocysteine + protein N6-methyl-L-lysine in the cytoplasm. protein lysine[c]+S-adenosyl-L-methionine[c]<=>protein N6-methyl-L-lysine[c]+S-adenosyl-L-homocysteine[c], encoded by KLMA_60252.
- H+ + S-adenosyl-L-homocysteine + protein N6,N6-dimethyl-L-lysine → S-adenosyl-L-methionine + protein N6-methyl-L-lysine in the cytoplasm. S-adenosyl-L-methionine:cytochrome-c-L-lysine N6-methyltransferase, encoded by KLMA_40588.
- S-adenosyl-L-methionine + protein lysine → H+ + S-adenosyl-L-homocysteine + protein N6-methyl-L-lysine in the cytoplasm. protein lysine[c]+S-adenosyl-L-methionine[c]<=>protein N6-methyl-L-lysine[c]+S-adenosyl-L-homocysteine[c], encoded by KLMA_10383.
- H+ + S-adenosyl-L-homocysteine + protein N6,N6-dimethyl-L-lysine → S-adenosyl-L-methionine + protein N6-methyl-L-lysine in the cytoplasm. S-adenosyl-L-methionine:cytochrome-c-L-lysine N6-methyltransferase, encoded by KLMA_60442.
- S-adenosyl-L-methionine + protein lysine → H+ + S-adenosyl-L-homocysteine + protein N6-methyl-L-lysine in the cytoplasm. protein lysine[c]+S-adenosyl-L-methionine[c]<=>protein N6-methyl-L-lysine[c]+S-adenosyl-L-homocysteine[c], encoded by KLMA_10511.
- H+ + S-adenosyl-L-homocysteine + protein N6,N6-dimethyl-L-lysine → S-adenosyl-L-methionine + protein N6-methyl-L-lysine in the cytoplasm. S-adenosyl-L-methionine:cytochrome-c-L-lysine N6-methyltransferase, encoded by KLMA_60252.
- S-adenosyl-L-methionine + protein lysine → H+ + S-adenosyl-L-homocysteine + protein N6-methyl-L-lysine in the cytoplasm. protein lysine[c]+S-adenosyl-L-methionine[c]<=>protein N6-methyl-L-lysine[c]+S-adenosyl-L-homocysteine[c], encoded by KLMA_30450.
- H+ + S-adenosyl-L-homocysteine + protein N6,N6-dimethyl-L-lysine → S-adenosyl-L-methionine + protein N6-methyl-L-lysine in the cytoplasm. S-adenosyl-L-methionine:cytochrome-c-L-lysine N6-methyltransferase, encoded by KLMA_10383.
- S-adenosyl-L-methionine + protein N6-methyl-L-lysine → H+ + S-adenosyl-L-homocysteine + protein N6,N6-dimethyl-L-lysine in the cytoplasm. S-adenosyl-L-methionine:cytochrome-c-L-lysine N6-methyltransferase, encoded by KLMA_20447.
- H+ + S-adenosyl-L-homocysteine + protein N6,N6-dimethyl-L-lysine → S-adenosyl-L-methionine + protein N6-methyl-L-lysine in the cytoplasm. S-adenosyl-L-methionine:cytochrome-c-L-lysine N6-methyltransferase, encoded by KLMA_10511.
- S-adenosyl-L-methionine + protein N6-methyl-L-lysine → H+ + S-adenosyl-L-homocysteine + protein N6,N6-dimethyl-L-lysine in the cytoplasm. S-adenosyl-L-methionine:cytochrome-c-L-lysine N6-methyltransferase, encoded by KLMA_40588.
- H+ + S-adenosyl-L-homocysteine + protein N6,N6-dimethyl-L-lysine → S-adenosyl-L-methionine + protein N6-methyl-L-lysine in the cytoplasm. S-adenosyl-L-methionine:cytochrome-c-L-lysine N6-methyltransferase, encoded by KLMA_30450.
- S-adenosyl-L-methionine + protein N6-methyl-L-lysine → H+ + S-adenosyl-L-homocysteine + protein N6,N6-dimethyl-L-lysine in the cytoplasm. S-adenosyl-L-methionine:cytochrome-c-L-lysine N6-methyltransferase, encoded by KLMA_60442.
- H+ + S-adenosyl-L-homocysteine + 2-[3-carboxy-3-(methylammonio)propyl]-L-histidine → S-adenosyl-L-methionine + 2-(3-amino-3-carboxypropyl)-L-histidine in the cytoplasm. S-Adenosyl-L-methionine:2-(3-carboxy-3-aminopropyl)-L-histidine methyltransferase, encoded by KLMA_40290.
- S-adenosyl-L-methionine + 2-(3-amino-3-carboxypropyl)-L-histidine → H+ + S-adenosyl-L-homocysteine + 2-[3-carboxy-3-(methylammonio)propyl]-L-histidine in the cytoplasm. S-Adenosyl-L-methionine:2-(3-carboxy-3-aminopropyl)-L-histidine methyltransferase, encoded by KLMA_40290.
- S-adenosyl-L-methionine + 2-[3-carboxy-3-(methylammonio)propyl]-L-histidine → H+ + S-adenosyl-L-homocysteine + peptide 2-[3-carboxy-3-(dimethylammonio)propyl]-L-histidine in the cytoplasm. S-Adenosyl-L-methionine:2-(3-carboxy-3-aminopropyl)-L-histidine methyltransferase, encoded by KLMA_40290.
- H+ + S-adenosyl-L-homocysteine + peptide 2-[3-carboxy-3-(dimethylammonio)propyl]-L-histidine → S-adenosyl-L-methionine + 2-[3-carboxy-3-(methylammonio)propyl]-L-histidine in the cytoplasm. S-Adenosyl-L-methionine:2-(3-carboxy-3-aminopropyl)-L-histidine methyltransferase, encoded by KLMA_40290.
- S-adenosyl-L-methionine + protein N6-methyl-L-lysine → H+ + S-adenosyl-L-homocysteine + protein N6,N6-dimethyl-L-lysine in the cytoplasm. S-adenosyl-L-methionine:cytochrome-c-L-lysine N6-methyltransferase, encoded by KLMA_60252.
- S-adenosyl-L-methionine + protein N6,N6-dimethyl-L-lysine → S-adenosyl-L-homocysteine + protein N6,N6,N6-trimethyl-L-lysine in the cytoplasm. S-adenosyl-L-methionine:cytochrome-c-L-lysine N6-methyltransferase, encoded by KLMA_40588.
- S-adenosyl-L-methionine + protein N6,N6-dimethyl-L-lysine → S-adenosyl-L-homocysteine + protein N6,N6,N6-trimethyl-L-lysine in the cytoplasm. S-adenosyl-L-methionine:cytochrome-c-L-lysine N6-methyltransferase, encoded by KLMA_60442.
- S-adenosyl-L-methionine + protein N6,N6-dimethyl-L-lysine → S-adenosyl-L-homocysteine + protein N6,N6,N6-trimethyl-L-lysine in the cytoplasm. S-adenosyl-L-methionine:cytochrome-c-L-lysine N6-methyltransferase, encoded by KLMA_60252.
- S-adenosyl-L-methionine + protein N6,N6-dimethyl-L-lysine → S-adenosyl-L-homocysteine + protein N6,N6,N6-trimethyl-L-lysine in the cytoplasm. S-adenosyl-L-methionine:cytochrome-c-L-lysine N6-methyltransferase, encoded by KLMA_10383.
- 2 2-oxoglutarate + 2 oxygen + protein N6,N6-dimethyl-L-lysine → 2 CO2 + 2 succinate + 2 formaldehyde + protein lysine in the cytoplasm. 2 2-oxoglutarate[c]+2 oxygen[c]+protein N6,N6-dimethyl-L-lysine[c] => 2 carbon dioxide[c]+2 formaldehyde[c]+protein lysine[c]+2 succinate[c], encoded by KLMA_40344.
- formaldehyde + 3-methyl-2-oxobutanoate → 2-dehydropantoate in the cytoplasm. 2-dehydropantoate formaldehyde-lyase (3-methyl-2-oxobutanoate-forming), encoded by KLMA_10804.
- 2-dehydropantoate → formaldehyde + 3-methyl-2-oxobutanoate in the cytoplasm. 2-dehydropantoate formaldehyde-lyase (3-methyl-2-oxobutanoate-forming), encoded by KLMA_10804.
- 2-oxoglutarate + oxygen + protein N6,N6-dimethyl-L-lysine → CO2 + succinate + formaldehyde + protein N6-methyl-L-lysine in the cytoplasm. 2-oxoglutarate[c]+oxygen[c]+protein N6,N6-dimethyl-L-lysine[c] => carbon dioxide[c]+formaldehyde[c]+protein N6-methyl-L-lysine[c]+succinate[c], encoded by KLMA_40344.
- S-adenosyl-L-methionine + protein N6-methyl-L-lysine → H+ + S-adenosyl-L-homocysteine + protein N6,N6-dimethyl-L-lysine in the cytoplasm. S-adenosyl-L-methionine:cytochrome-c-L-lysine N6-methyltransferase, encoded by KLMA_10383.
- S-adenosyl-L-methionine + protein N6-methyl-L-lysine → H+ + S-adenosyl-L-homocysteine + protein N6,N6-dimethyl-L-lysine in the cytoplasm. S-adenosyl-L-methionine:cytochrome-c-L-lysine N6-methyltransferase, encoded by KLMA_10511.
- S-adenosyl-L-methionine + protein N6-methyl-L-lysine → H+ + S-adenosyl-L-homocysteine + protein N6,N6-dimethyl-L-lysine in the cytoplasm. S-adenosyl-L-methionine:cytochrome-c-L-lysine N6-methyltransferase, encoded by KLMA_30450.
- 2-oxoglutarate + oxygen + protein N6-methyl-L-lysine → CO2 + succinate + formaldehyde + protein lysine in the cytoplasm. 2-oxoglutarate[c]+oxygen[c]+protein N6-methyl-L-lysine[c] => carbon dioxide[c]+formaldehyde[c]+protein lysine[c]+succinate[c], encoded by KLMA_40344.
- S-adenosyl-L-methionine + 8-amino-7-oxononanoate → 2 H+ + 7,8-diaminononanoate + S-adenosyl-4-methylthio-2-oxobutanoate in the cytoplasm. S-Adenosyl-L-methionine:8-amino-7-oxononanoate aminotransferase, encoded by KLMA_10007.
- CO2 + ATP + 7,8-diaminononanoate → H+ + ADP + phosphate + dethiobiotin in the cytoplasm. 7,8-Diaminononanoate:carbon-dioxide cyclo-ligase, encoded by KLMA_10006.
- H+ + ADP + phosphate + dethiobiotin → CO2 + ATP + 7,8-diaminononanoate in the cytoplasm. 7,8-Diaminononanoate:carbon-dioxide cyclo-ligase, encoded by KLMA_10006.
- CO2 + ATP + 7,8-diaminononanoate → H+ + ADP + phosphate + dethiobiotin in the cytoplasm. 7,8-Diaminononanoate:carbon-dioxide cyclo-ligase, encoded by KLMA_20832.
- H+ + ADP + phosphate + dethiobiotin → CO2 + ATP + 7,8-diaminononanoate in the cytoplasm. 7,8-Diaminononanoate:carbon-dioxide cyclo-ligase, encoded by KLMA_20832.
- CO2 + ATP + 7,8-diaminononanoate → H+ + ADP + phosphate + dethiobiotin in the cytoplasm. 7,8-Diaminononanoate:carbon-dioxide cyclo-ligase, encoded by KLMA_50636.
- H+ + ADP + phosphate + dethiobiotin → CO2 + ATP + 7,8-diaminononanoate in the cytoplasm. 7,8-Diaminononanoate:carbon-dioxide cyclo-ligase, encoded by KLMA_50636.
- S-adenosyl-L-methionine + 8-amino-7-oxononanoate → 2 H+ + 7,8-diaminononanoate + S-adenosyl-4-methylthio-2-oxobutanoate in the cytoplasm. S-Adenosyl-L-methionine:8-amino-7-oxononanoate aminotransferase, encoded by KLMA_20831.
- S-adenosyl-L-methionine + 8-amino-7-oxononanoate → 2 H+ + 7,8-diaminononanoate + S-adenosyl-4-methylthio-2-oxobutanoate in the cytoplasm. S-Adenosyl-L-methionine:8-amino-7-oxononanoate aminotransferase, encoded by KLMA_50635.
- 2 H+ + 2 S-adenosyl-L-methionine + uroporphyrin III → 2 S-adenosyl-L-homocysteine + sirohydrochlorin in the cytoplasm. 2 H+[c]+2 S-adenosyl-L-methionine[c] + uroporphyrin III[c] => 2 S-adenosyl-L-homocysteine[c]+sirohydrochlorin[c], encoded by KLMA_30250.
- CoA + phosphatidylethanolamine → acyl-CoA + 1-acyl-sn-glycero-3-phosphoethanolamine in the cytoplasm. Acyl-CoA:1-acyl-sn-glycero-3-phosphoethanolamine O-acyltransferase, encoded by KLMA_40179.
- acyl-CoA + 1-acyl-sn-glycerol 3-phosphate → CoA + phosphatidate in the cytoplasm. acyl-CoA:1-acyl-sn-glycerol-3-phosphate 2-O-acyltransferase, encoded by KLMA_10402.
- acyl-CoA + 1-acylglycerol → CoA + 1,2-diacyl-sn-glycerol in the cytoplasm. Acyl-CoA:2-acylglycerol O-acyltransferase, encoded by KLMA_20208.
- H2O + 1,2-diacyl-sn-glycerol → fatty acid + 1-acylglycerol in the cytoplasm. 1,2-diacyl-sn-glycerol acylhydrolase, encoded by KLMA_60413.
- H2O + 1,2-diacyl-sn-glycerol → fatty acid + 1-acylglycerol in the cytoplasm. 1,2-diacyl-sn-glycerol acylhydrolase, encoded by KLMA_60415.
- H2O + 1,2-diacyl-sn-glycerol → fatty acid + 1-acylglycerol in the cytoplasm. 1,2-diacyl-sn-glycerol acylhydrolase, encoded by KLMA_60426.
- H2O + 1,2-diacyl-sn-glycerol → fatty acid + 1-acylglycerol in the cytoplasm. 1,2-diacyl-sn-glycerol acylhydrolase, encoded by KLMA_10741.
- H2O + 1,2-diacyl-sn-glycerol → fatty acid + 1-acylglycerol in the cytoplasm. 1,2-diacyl-sn-glycerol acylhydrolase, encoded by KLMA_10124.
- H2O + 1,2-diacyl-sn-glycerol → fatty acid + 1-acylglycerol in the cytoplasm. 1,2-diacyl-sn-glycerol acylhydrolase, encoded by KLMA_10508.
- H2O + 1,2-diacyl-sn-glycerol → fatty acid + 1-acylglycerol in the cytoplasm. 1,2-diacyl-sn-glycerol acylhydrolase, encoded by KLMA_10402.
- 1,2-diacyl-sn-glycerol + CTP → H+ + phosphatidate + CDP in the cytoplasm. 1,2-diacyl-sn-glycerol[c]+CTP[c]<=>CDP[c]+phosphatidate[c], encoded by KLMA_20319.
- TRX1 + CDP → H2O + TRX1 disulphide + dCDP in the cytoplasm. 2'-Deoxycytidine diphosphate:oxidized-thioredoxin 2'-oxidoreductase, encoded by KLMA_70170.
- H2O + TRX1 disulphide + dUTP → H+ + UTP + TRX1 in the cytoplasm. 2'-Deoxyuridine 5'-triphosphate:oxydized-thioredoxin 2'-oxidoreductase, encoded by KLMA_60077.
- ADP + UTP → ATP + UDP in the cytoplasm. ATP:UDP phosphotransferase, encoded by KLMA_10663.
- H2O + UTP → H+ + phosphate + UDP in the cytoplasm. UTP phosphohydrolase, encoded by KLMA_50381.
- UTP + cytidine → H+ + UDP + CMP in the cytoplasm. UTP:cytidine 5'-phosphotransferase, encoded by KLMA_50229.
- UTP + cytidine → H+ + UDP + CMP in the cytoplasm. UTP:cytidine 5'-phosphotransferase, encoded by KLMA_60464.
- ATP + UTP + ammonium → 2 H+ + ADP + phosphate + CTP in the cytoplasm. UTP:ammonia ligase (ADP-forming), encoded by KLMA_70086.
- H2O + CTP → H+ + phosphate + CDP in the cytoplasm. CTP phosphohydrolase, encoded by KLMA_50381.
- TRX1 + CDP → H2O + TRX1 disulphide + dCDP in the cytoplasm. 2'-Deoxycytidine diphosphate:oxidized-thioredoxin 2'-oxidoreductase, encoded by KLMA_30199.
- H2O + TRX1 disulphide + L-methionine → TRX1 + L-methionine (R)-S-oxide in the cytoplasm. L-methionine:thioredoxin-disulfide S-oxidoreductase [L-methionine (R)-S-oxide-forming], encoded by KLMA_40301.
- H+ + TRX1 + CTP → H2O + TRX1 disulphide + dCTP in the cytoplasm. 2'-Deoxyuridine 5'-triphosphate:oxydized-thioredoxin 2'-oxidoreductase, encoded by KLMA_60077.
- H+ + UTP + TRX1 → H2O + TRX1 disulphide + dUTP in the cytoplasm. 2'-Deoxyuridine 5'-triphosphate:oxydized-thioredoxin 2'-oxidoreductase, encoded by KLMA_60077.
- H2O + dUTP → 2 H+ + diphosphate + dUMP in the cytoplasm. dUTP nucleotidohydrolase, encoded by KLMA_50459.
- uridine + dUTP → 2 H+ + UMP + dUDP in the cytoplasm. dUTP:uridine 5'-phosphotransferase, encoded by KLMA_50229.
- uridine + dUTP → 2 H+ + UMP + dUDP in the cytoplasm. dUTP:uridine 5'-phosphotransferase, encoded by KLMA_60464.
- cytidine + dUTP → 2 H+ + CMP + dUDP in the cytoplasm. dUTP:cytidine 5'-phosphotransferase, encoded by KLMA_50229.
- cytidine + dUTP → 2 H+ + CMP + dUDP in the cytoplasm. dUTP:cytidine 5'-phosphotransferase, encoded by KLMA_60464.
- TRX1 + L-methionine S-oxide → H2O + TRX1 disulphide + L-methionine in the cytoplasm. L-methionine:oxidized-thioredoxin S-oxidoreductase, encoded by KLMA_40301.
- ATP + L-methionine + tRNA(Met), cytoplasmic → AMP + diphosphate + Met-tRNA(Met) in the cytoplasm. L-Methionine:tRNAMet ligase (AMP-forming), encoded by KLMA_30196.
- 1383 ATP + 2766 H2O + 1383 GTP + 48 Val-tRNA(Val) + 42 Ile-tRNA(Ile) + 84 Leu-tRNA(Leu) + 4 Trp-tRNA(Trp) + 17 Met-tRNA(Met) + 5 Cys-tRNA(Cys) + 10 His-tRNA(His) + 15 Tyr-tRNA(Tyr) + 45 Ala-tRNA(Ala) + 23 Asn-tRNA(Asn) + 32 Gln-tRNA(Gln) + 55 Gly-tRNA(Gly) + 46 Lys-tRNA(Lys) + 29 Phe-tRNA(Phe) + 27 Pro-tRNA(Pro) + 60 Ser-tRNA(Ser) + 46 Thr-tRNA(Thr) + 28 Asp-tRNA(Asp) + 37 s_0428 + 38 s_0748 → 2766 H+ + 1383 ADP + 2766 phosphate + 1383 GDP + 48 tRNA(Val), cytoplasmic + 42 tRNA(Ile), cytoplasmic + 84 tRNA(Leu), cytoplasmic + 4 tRNA(Trp), cytoplasmic + 17 tRNA(Met), cytoplasmic + 5 tRNA(Cys), cytoplasmic + 10 tRNA(His), cytoplasmic + 15 tRNA(Tyr), cytoplasmic + 45 tRNA(Ala), cytoplasmic + 23 tRNA(Asn), cytoplasmic + 32 tRNA(Gln), cytoplasmic + 55 tRNA(Gly), cytoplasmic + 46 tRNA(Lys), cytoplasmic + 29 tRNA(Phe), cytoplasmic + 27 tRNA(Pro), cytoplasmic + 60 tRNA(Ser), cytoplasmic + 46 tRNA(Thr), cytoplasmic + 28 tRNA(Asp), cytoplasmic + KLMA 10089 peptide + 37 s_1583 + 38 s_1591 in the cytoplasm. r_KLMA_10089_peptide_translation, no gene assigned.
- KLMA 10089 peptide → KLMA 10089 translocate 1 in the cytoplasm. KLMA_10089_Post_translation_PSTA_sec_RAC_complex, no gene assigned.
- ATP + H2O + KLMA 10089 translocate 1 → H+ + ADP + phosphate + KLMA 10089 translocate 2 in the cytoplasm. KLMA_10089_Post_translation_PSTA_sec_Ssa1_Ydj1_Snl1_complex, no gene assigned.
- KLMA 10089 translocate 2 → KLMA 10089 translocate 3 in the cytoplasm. KLMA_10089_Post_translation_PSTA_sec_SEC61SEC63C_complex, no gene assigned.
- ATP + L-isoleucine + tRNA(Ile), cytoplasmic → AMP + diphosphate + Ile-tRNA(Ile) in the cytoplasm. L-Isoleucine:tRNA(Ile) ligase (AMP-forming), encoded by KLMA_60393.
- 987 ATP + 1974 H2O + 987 GTP + 28 Val-tRNA(Val) + 27 Ile-tRNA(Ile) + 48 Leu-tRNA(Leu) + 8 Trp-tRNA(Trp) + 7 Met-tRNA(Met) + 10 Cys-tRNA(Cys) + 10 His-tRNA(His) + 17 Tyr-tRNA(Tyr) + 33 Ala-tRNA(Ala) + 21 Asn-tRNA(Asn) + 21 Gln-tRNA(Gln) + 27 Gly-tRNA(Gly) + 29 Lys-tRNA(Lys) + 19 Phe-tRNA(Phe) + 20 Pro-tRNA(Pro) + 68 Ser-tRNA(Ser) + 21 Thr-tRNA(Thr) + 24 Asp-tRNA(Asp) + 21 s_0428 + 34 s_0748 → 1974 H+ + 987 ADP + 1974 phosphate + 987 GDP + 28 tRNA(Val), cytoplasmic + 27 tRNA(Ile), cytoplasmic + 48 tRNA(Leu), cytoplasmic + 8 tRNA(Trp), cytoplasmic + 7 tRNA(Met), cytoplasmic + 10 tRNA(Cys), cytoplasmic + 10 tRNA(His), cytoplasmic + 17 tRNA(Tyr), cytoplasmic + 33 tRNA(Ala), cytoplasmic + 21 tRNA(Asn), cytoplasmic + 21 tRNA(Gln), cytoplasmic + 27 tRNA(Gly), cytoplasmic + 29 tRNA(Lys), cytoplasmic + 19 tRNA(Phe), cytoplasmic + 20 tRNA(Pro), cytoplasmic + 68 tRNA(Ser), cytoplasmic + 21 tRNA(Thr), cytoplasmic + 24 tRNA(Asp), cytoplasmic + KLMA 10090 peptide + 21 s_1583 + 34 s_1591 in the cytoplasm. r_KLMA_10090_peptide_translation, no gene assigned.
- KLMA 10090 peptide → KLMA 10090 folding in the cytoplasm. KLMA_10090 folding into c, no gene assigned.
- KLMA 10090 folding → r 0658 1 complex in the cytoplasm. r_0658_1_complex_formation, no gene assigned.
- KLMA 10090 folding → KLMA 10090 misfolding in the cytoplasm. KLMA_10090 Misfolding, no gene assigned.
- KLMA 10090 misfolding → KLMA 10090 subunit in the cytoplasm. KLMA_10090 Misfolding, no gene assigned.
- 639 ATP + 639 H2O + KLMA 10090 subunit → 639 H+ + 639 ADP + 639 phosphate + 27 L-glycine + 68 L-serine + 34 L-glutamate + 21 L-glutamine + 24 L-aspartate + 33 L-alanine + 21 L-asparagine + 21 L-arginine + 21 L-threonine + 10 L-cysteine + 8 L-tryptophan + 7 L-methionine + 48 L-leucine + 28 L-valine + 27 L-isoleucine + 29 L-lysine + 20 L-proline + 10 L-histidine + 19 L-phenylalanine + 17 L-tyrosine in the cytoplasm. r_KLMA_10090_subunit_degradation, no gene assigned.
- ATP + L-leucine + tRNA(Leu), cytoplasmic → AMP + diphosphate + Leu-tRNA(Leu) in the cytoplasm. L-Leucine:tRNA(Leu) ligase (AMP-forming), encoded by KLMA_70017.
- 701 ATP + 1402 H2O + 701 GTP + 35 Val-tRNA(Val) + 25 Ile-tRNA(Ile) + 29 Leu-tRNA(Leu) + 3 Trp-tRNA(Trp) + 7 Met-tRNA(Met) + 3 Cys-tRNA(Cys) + 10 His-tRNA(His) + 6 Tyr-tRNA(Tyr) + 26 Ala-tRNA(Ala) + 17 Asn-tRNA(Asn) + 15 Gln-tRNA(Gln) + 27 Gly-tRNA(Gly) + 24 Lys-tRNA(Lys) + 10 Phe-tRNA(Phe) + 23 Pro-tRNA(Pro) + 17 Ser-tRNA(Ser) + 16 Thr-tRNA(Thr) + 15 Asp-tRNA(Asp) + 15 s_0428 + 27 s_0748 → 1402 H+ + 701 ADP + 1402 phosphate + 701 GDP + 35 tRNA(Val), cytoplasmic + 25 tRNA(Ile), cytoplasmic + 29 tRNA(Leu), cytoplasmic + 3 tRNA(Trp), cytoplasmic + 7 tRNA(Met), cytoplasmic + 3 tRNA(Cys), cytoplasmic + 10 tRNA(His), cytoplasmic + 6 tRNA(Tyr), cytoplasmic + 26 tRNA(Ala), cytoplasmic + 17 tRNA(Asn), cytoplasmic + 15 tRNA(Gln), cytoplasmic + 27 tRNA(Gly), cytoplasmic + 24 tRNA(Lys), cytoplasmic + 10 tRNA(Phe), cytoplasmic + 23 tRNA(Pro), cytoplasmic + 17 tRNA(Ser), cytoplasmic + 16 tRNA(Thr), cytoplasmic + 15 tRNA(Asp), cytoplasmic + KLMA 10097 peptide + 15 s_1583 + 27 s_1591 in the cytoplasm. r_KLMA_10097_peptide_translation, no gene assigned.
- KLMA 10097 peptide → KLMA 10097 folding in the cytoplasm. KLMA_10097 folding into c, no gene assigned.
- KLMA 10097 folding → r 0131 fwd complex in the cytoplasm. r_0131_fwd_complex_formation, no gene assigned.
- KLMA 10097 folding → r 0131 rvs complex in the cytoplasm. r_0131_rvs_complex_formation, no gene assigned.
- KLMA 10097 folding → r 0622 fwd complex in the cytoplasm. r_0622_fwd_complex_formation, no gene assigned.
- KLMA 10097 folding → r 0622 rvs complex in the cytoplasm. r_0622_rvs_complex_formation, no gene assigned.
- KLMA 10097 folding → r 0623 fwd complex in the cytoplasm. r_0623_fwd_complex_formation, no gene assigned.
- KLMA 10097 folding → r 0623 rvs complex in the cytoplasm. r_0623_rvs_complex_formation, no gene assigned.
- KLMA 10097 folding → r 0624 fwd complex in the cytoplasm. r_0624_fwd_complex_formation, no gene assigned.
- KLMA 10097 folding → r 0624 rvs complex in the cytoplasm. r_0624_rvs_complex_formation, no gene assigned.
- KLMA 10097 folding → KLMA 10097 misfolding in the cytoplasm. KLMA_10097 Misfolding, no gene assigned.
- KLMA 10097 misfolding → KLMA 10097 subunit in the cytoplasm. KLMA_10097 Misfolding, no gene assigned.
- 453 ATP + 453 H2O + KLMA 10097 subunit → 453 H+ + 453 ADP + 453 phosphate + 27 L-glycine + 17 L-serine + 27 L-glutamate + 15 L-glutamine + 15 L-aspartate + 26 L-alanine + 17 L-asparagine + 15 L-arginine + 16 L-threonine + 3 L-cysteine + 3 L-tryptophan + 7 L-methionine + 29 L-leucine + 35 L-valine + 25 L-isoleucine + 24 L-lysine + 23 L-proline + 10 L-histidine + 10 L-phenylalanine + 6 L-tyrosine in the cytoplasm. r_KLMA_10097_subunit_degradation, no gene assigned.
- ATP + L-leucine + tRNA(Leu), cytoplasmic → AMP + diphosphate + Leu-tRNA(Leu) in the cytoplasm. L-Leucine:tRNA(Leu) ligase (AMP-forming), encoded by KLMA_70077.
- 933 ATP + 1866 H2O + 933 GTP + 24 Val-tRNA(Val) + 57 Ile-tRNA(Ile) + 52 Leu-tRNA(Leu) + 2 Trp-tRNA(Trp) + 16 Met-tRNA(Met) + 8 Cys-tRNA(Cys) + 11 His-tRNA(His) + 13 Tyr-tRNA(Tyr) + 29 Ala-tRNA(Ala) + 25 Asn-tRNA(Asn) + 10 Gln-tRNA(Gln) + 28 Gly-tRNA(Gly) + 21 Lys-tRNA(Lys) + 35 Phe-tRNA(Phe) + 15 Pro-tRNA(Pro) + 43 Ser-tRNA(Ser) + 31 Thr-tRNA(Thr) + 16 Asp-tRNA(Asp) + 13 s_0428 + 17 s_0748 → 1866 H+ + 933 ADP + 1866 phosphate + 933 GDP + 24 tRNA(Val), cytoplasmic + 57 tRNA(Ile), cytoplasmic + 52 tRNA(Leu), cytoplasmic + 2 tRNA(Trp), cytoplasmic + 16 tRNA(Met), cytoplasmic + 8 tRNA(Cys), cytoplasmic + 11 tRNA(His), cytoplasmic + 13 tRNA(Tyr), cytoplasmic + 29 tRNA(Ala), cytoplasmic + 25 tRNA(Asn), cytoplasmic + 10 tRNA(Gln), cytoplasmic + 28 tRNA(Gly), cytoplasmic + 21 tRNA(Lys), cytoplasmic + 35 tRNA(Phe), cytoplasmic + 15 tRNA(Pro), cytoplasmic + 43 tRNA(Ser), cytoplasmic + 31 tRNA(Thr), cytoplasmic + 16 tRNA(Asp), cytoplasmic + KLMA 10102 peptide + 13 s_1583 + 17 s_1591 in the cytoplasm. r_KLMA_10102_peptide_translation, no gene assigned.
- ATP + L-lysine + tRNA(Lys), cytoplasmic → AMP + diphosphate + Lys-tRNA(Lys) in the cytoplasm. L-Lysine:tRNALys ligase (AMP-forming), encoded by KLMA_40122.
- 1163 ATP + 2326 H2O + 1163 GTP + 38 Val-tRNA(Val) + 61 Ile-tRNA(Ile) + 48 Leu-tRNA(Leu) + 17 Trp-tRNA(Trp) + 14 Met-tRNA(Met) + 4 Cys-tRNA(Cys) + 7 His-tRNA(His) + 20 Tyr-tRNA(Tyr) + 55 Ala-tRNA(Ala) + 26 Asn-tRNA(Asn) + 14 Gln-tRNA(Gln) + 44 Gly-tRNA(Gly) + 24 Lys-tRNA(Lys) + 50 Phe-tRNA(Phe) + 23 Pro-tRNA(Pro) + 49 Ser-tRNA(Ser) + 29 Thr-tRNA(Thr) + 21 Asp-tRNA(Asp) + 18 s_0428 + 19 s_0748 → 2326 H+ + 1163 ADP + 2326 phosphate + 1163 GDP + 38 tRNA(Val), cytoplasmic + 61 tRNA(Ile), cytoplasmic + 48 tRNA(Leu), cytoplasmic + 17 tRNA(Trp), cytoplasmic + 14 tRNA(Met), cytoplasmic + 4 tRNA(Cys), cytoplasmic + 7 tRNA(His), cytoplasmic + 20 tRNA(Tyr), cytoplasmic + 55 tRNA(Ala), cytoplasmic + 26 tRNA(Asn), cytoplasmic + 14 tRNA(Gln), cytoplasmic + 44 tRNA(Gly), cytoplasmic + 24 tRNA(Lys), cytoplasmic + 50 tRNA(Phe), cytoplasmic + 23 tRNA(Pro), cytoplasmic + 49 tRNA(Ser), cytoplasmic + 29 tRNA(Thr), cytoplasmic + 21 tRNA(Asp), cytoplasmic + KLMA 10106 peptide + 18 s_1583 + 19 s_1591 in the cytoplasm. r_KLMA_10106_peptide_translation, no gene assigned.
- KLMA 10106 peptide → KLMA 10106 translocate 1 in the cytoplasm. KLMA_10106_Post_translation_PSTA_sec_RAC_complex, no gene assigned.
- ATP + H2O + KLMA 10106 translocate 1 → H+ + ADP + phosphate + KLMA 10106 translocate 2 in the cytoplasm. KLMA_10106_Post_translation_PSTA_sec_Ssa1_Ydj1_Snl1_complex, no gene assigned.
- KLMA 10106 translocate 2 → KLMA 10106 translocate 3 in the cytoplasm. KLMA_10106_Post_translation_PSTA_sec_SEC61SEC63C_complex, no gene assigned.
- ATP + L-lysine + tRNA(Lys), cytoplasmic → AMP + diphosphate + Lys-tRNA(Lys) in the cytoplasm. L-Lysine:tRNALys ligase (AMP-forming), encoded by KLMA_60527.
- 1157 ATP + 2314 H2O + 1157 GTP + 43 Val-tRNA(Val) + 54 Ile-tRNA(Ile) + 54 Leu-tRNA(Leu) + 15 Trp-tRNA(Trp) + 10 Met-tRNA(Met) + 6 Cys-tRNA(Cys) + 4 His-tRNA(His) + 25 Tyr-tRNA(Tyr) + 48 Ala-tRNA(Ala) + 20 Asn-tRNA(Asn) + 14 Gln-tRNA(Gln) + 46 Gly-tRNA(Gly) + 26 Lys-tRNA(Lys) + 44 Phe-tRNA(Phe) + 25 Pro-tRNA(Pro) + 48 Ser-tRNA(Ser) + 36 Thr-tRNA(Thr) + 22 Asp-tRNA(Asp) + 19 s_0428 + 19 s_0748 → 2314 H+ + 1157 ADP + 2314 phosphate + 1157 GDP + 43 tRNA(Val), cytoplasmic + 54 tRNA(Ile), cytoplasmic + 54 tRNA(Leu), cytoplasmic + 15 tRNA(Trp), cytoplasmic + 10 tRNA(Met), cytoplasmic + 6 tRNA(Cys), cytoplasmic + 4 tRNA(His), cytoplasmic + 25 tRNA(Tyr), cytoplasmic + 48 tRNA(Ala), cytoplasmic + 20 tRNA(Asn), cytoplasmic + 14 tRNA(Gln), cytoplasmic + 46 tRNA(Gly), cytoplasmic + 26 tRNA(Lys), cytoplasmic + 44 tRNA(Phe), cytoplasmic + 25 tRNA(Pro), cytoplasmic + 48 tRNA(Ser), cytoplasmic + 36 tRNA(Thr), cytoplasmic + 22 tRNA(Asp), cytoplasmic + KLMA 10107 peptide + 19 s_1583 + 19 s_1591 in the cytoplasm. r_KLMA_10107_peptide_translation, no gene assigned.
- KLMA 10107 peptide → KLMA 10107 translocate 1 in the cytoplasm. KLMA_10107_Post_translation_PSTA_sec_RAC_complex, no gene assigned.
- ATP + H2O + KLMA 10107 translocate 1 → H+ + ADP + phosphate + KLMA 10107 translocate 2 in the cytoplasm. KLMA_10107_Post_translation_PSTA_sec_Ssa1_Ydj1_Snl1_complex, no gene assigned.
- KLMA 10107 translocate 2 → KLMA 10107 translocate 3 in the cytoplasm. KLMA_10107_Post_translation_PSTA_sec_SEC61SEC63C_complex, no gene assigned.
- ATP + L-selenomethionine + tRNA(Met), cytoplasmic → AMP + diphosphate + Selenomethionyl-tRNA(Met) in the cytoplasm. Selenomethionine:tRNAMet ligase (AMP-forming), encoded by KLMA_10483.
- ATP + L-selenomethionine + tRNA(Met), cytoplasmic → AMP + diphosphate + Selenomethionyl-tRNA(Met) in the cytoplasm. Selenomethionine:tRNAMet ligase (AMP-forming), encoded by KLMA_30196.
- ATP + L-phenylalanine + tRNA(Phe), cytoplasmic → AMP + diphosphate + Phe-tRNA(Phe) in the cytoplasm. L-Phenylalanine:tRNA(Ala) ligase (AMP-forming), encoded by KLMA_60301.
- 1933 ATP + 3866 H2O + 1933 GTP + 46 Val-tRNA(Val) + 61 Ile-tRNA(Ile) + 97 Leu-tRNA(Leu) + 5 Trp-tRNA(Trp) + 27 Met-tRNA(Met) + 12 Cys-tRNA(Cys) + 26 His-tRNA(His) + 31 Tyr-tRNA(Tyr) + 66 Ala-tRNA(Ala) + 54 Asn-tRNA(Asn) + 46 Gln-tRNA(Gln) + 35 Gly-tRNA(Gly) + 76 Lys-tRNA(Lys) + 42 Phe-tRNA(Phe) + 31 Pro-tRNA(Pro) + 97 Ser-tRNA(Ser) + 53 Thr-tRNA(Thr) + 64 Asp-tRNA(Asp) + 36 s_0428 + 61 s_0748 → 3866 H+ + 1933 ADP + 3866 phosphate + 1933 GDP + 46 tRNA(Val), cytoplasmic + 61 tRNA(Ile), cytoplasmic + 97 tRNA(Leu), cytoplasmic + 5 tRNA(Trp), cytoplasmic + 27 tRNA(Met), cytoplasmic + 12 tRNA(Cys), cytoplasmic + 26 tRNA(His), cytoplasmic + 31 tRNA(Tyr), cytoplasmic + 66 tRNA(Ala), cytoplasmic + 54 tRNA(Asn), cytoplasmic + 46 tRNA(Gln), cytoplasmic + 35 tRNA(Gly), cytoplasmic + 76 tRNA(Lys), cytoplasmic + 42 tRNA(Phe), cytoplasmic + 31 tRNA(Pro), cytoplasmic + 97 tRNA(Ser), cytoplasmic + 53 tRNA(Thr), cytoplasmic + 64 tRNA(Asp), cytoplasmic + KLMA 10108 peptide + 36 s_1583 + 61 s_1591 in the cytoplasm. r_KLMA_10108_peptide_translation, no gene assigned.
- KLMA 10108 peptide → KLMA 10108 folding in the cytoplasm. KLMA_10108 folding into c, no gene assigned.
- KLMA 10108 folding → r 0148 2 complex in the cytoplasm. r_0148_2_complex_formation, no gene assigned.
- KLMA 10108 folding → KLMA 10108 misfolding in the cytoplasm. KLMA_10108 Misfolding, no gene assigned.
- KLMA 10108 misfolding → KLMA 10108 subunit in the cytoplasm. KLMA_10108 Misfolding, no gene assigned.
- 1254 ATP + 1254 H2O + KLMA 10108 subunit → 1254 H+ + 1254 ADP + 1254 phosphate + 35 L-glycine + 97 L-serine + 61 L-glutamate + 46 L-glutamine + 64 L-aspartate + 66 L-alanine + 54 L-asparagine + 36 L-arginine + 53 L-threonine + 12 L-cysteine + 5 L-tryptophan + 27 L-methionine + 97 L-leucine + 46 L-valine + 61 L-isoleucine + 76 L-lysine + 31 L-proline + 26 L-histidine + 42 L-phenylalanine + 31 L-tyrosine in the cytoplasm. r_KLMA_10108_subunit_degradation, no gene assigned.
- ATP + L-phenylalanine + tRNA(Phe), cytoplasmic → AMP + diphosphate + Phe-tRNA(Phe) in the cytoplasm. L-Phenylalanine:tRNA(Ala) ligase (AMP-forming), encoded by KLMA_70339.
- 791 ATP + 1582 H2O + 791 GTP + 19 Val-tRNA(Val) + 29 Ile-tRNA(Ile) + 40 Leu-tRNA(Leu) + 6 Trp-tRNA(Trp) + 11 Met-tRNA(Met) + 6 Cys-tRNA(Cys) + 11 His-tRNA(His) + 18 Tyr-tRNA(Tyr) + 16 Ala-tRNA(Ala) + 26 Asn-tRNA(Asn) + 9 Gln-tRNA(Gln) + 21 Gly-tRNA(Gly) + 29 Lys-tRNA(Lys) + 19 Phe-tRNA(Phe) + 20 Pro-tRNA(Pro) + 39 Ser-tRNA(Ser) + 19 Thr-tRNA(Thr) + 27 Asp-tRNA(Asp) + 10 s_0428 + 20 s_0748 → 1582 H+ + 791 ADP + 1582 phosphate + 791 GDP + 19 tRNA(Val), cytoplasmic + 29 tRNA(Ile), cytoplasmic + 40 tRNA(Leu), cytoplasmic + 6 tRNA(Trp), cytoplasmic + 11 tRNA(Met), cytoplasmic + 6 tRNA(Cys), cytoplasmic + 11 tRNA(His), cytoplasmic + 18 tRNA(Tyr), cytoplasmic + 16 tRNA(Ala), cytoplasmic + 26 tRNA(Asn), cytoplasmic + 9 tRNA(Gln), cytoplasmic + 21 tRNA(Gly), cytoplasmic + 29 tRNA(Lys), cytoplasmic + 19 tRNA(Phe), cytoplasmic + 20 tRNA(Pro), cytoplasmic + 39 tRNA(Ser), cytoplasmic + 19 tRNA(Thr), cytoplasmic + 27 tRNA(Asp), cytoplasmic + KLMA 10124 peptide + 10 s_1583 + 20 s_1591 in the cytoplasm. r_KLMA_10124_peptide_translation, no gene assigned.
- KLMA 10124 peptide → KLMA 10124 folding in the cytoplasm. KLMA_10124 folding into c, no gene assigned.
- KLMA 10124 folding → r 0349 6 complex in the cytoplasm. r_0349_6_complex_formation, no gene assigned.
- KLMA 10124 folding → r 0351 6 complex in the cytoplasm. r_0351_6_complex_formation, no gene assigned.
- KLMA 10124 folding → r 1121 6 complex in the cytoplasm. r_1121_6_complex_formation, no gene assigned.
- KLMA 10124 folding → KLMA 10124 misfolding in the cytoplasm. KLMA_10124 Misfolding, no gene assigned.
- KLMA 10124 misfolding → KLMA 10124 subunit in the cytoplasm. KLMA_10124 Misfolding, no gene assigned.
- 512 ATP + 512 H2O + KLMA 10124 subunit → 512 H+ + 512 ADP + 512 phosphate + 21 L-glycine + 39 L-serine + 20 L-glutamate + 9 L-glutamine + 27 L-aspartate + 16 L-alanine + 26 L-asparagine + 10 L-arginine + 19 L-threonine + 6 L-cysteine + 6 L-tryptophan + 11 L-methionine + 40 L-leucine + 19 L-valine + 29 L-isoleucine + 29 L-lysine + 20 L-proline + 11 L-histidine + 19 L-phenylalanine + 18 L-tyrosine in the cytoplasm. r_KLMA_10124_subunit_degradation, no gene assigned.
- ATP + L-proline + tRNA(Pro), cytoplasmic → H+ + AMP + diphosphate + Pro-tRNA(Pro) in the cytoplasm. L-proline:tRNA(Pro) ligase (AMP-forming), encoded by KLMA_10435.
- 949 ATP + 1898 H2O + 949 GTP + 35 Val-tRNA(Val) + 20 Ile-tRNA(Ile) + 62 Leu-tRNA(Leu) + 5 Trp-tRNA(Trp) + 13 Met-tRNA(Met) + 2 Cys-tRNA(Cys) + 8 His-tRNA(His) + 15 Tyr-tRNA(Tyr) + 28 Ala-tRNA(Ala) + 26 Asn-tRNA(Asn) + 13 Gln-tRNA(Gln) + 33 Gly-tRNA(Gly) + 26 Lys-tRNA(Lys) + 20 Phe-tRNA(Phe) + 29 Pro-tRNA(Pro) + 31 Ser-tRNA(Ser) + 27 Thr-tRNA(Thr) + 35 Asp-tRNA(Asp) + 21 s_0428 + 25 s_0748 → 1898 H+ + 949 ADP + 1898 phosphate + 949 GDP + 35 tRNA(Val), cytoplasmic + 20 tRNA(Ile), cytoplasmic + 62 tRNA(Leu), cytoplasmic + 5 tRNA(Trp), cytoplasmic + 13 tRNA(Met), cytoplasmic + 2 tRNA(Cys), cytoplasmic + 8 tRNA(His), cytoplasmic + 15 tRNA(Tyr), cytoplasmic + 28 tRNA(Ala), cytoplasmic + 26 tRNA(Asn), cytoplasmic + 13 tRNA(Gln), cytoplasmic + 33 tRNA(Gly), cytoplasmic + 26 tRNA(Lys), cytoplasmic + 20 tRNA(Phe), cytoplasmic + 29 tRNA(Pro), cytoplasmic + 31 tRNA(Ser), cytoplasmic + 27 tRNA(Thr), cytoplasmic + 35 tRNA(Asp), cytoplasmic + KLMA 10125 peptide + 21 s_1583 + 25 s_1591 in the cytoplasm. r_KLMA_10125_peptide_translation, no gene assigned.
- ATP + L-serine + tRNA(Ser), cytoplasmic → H+ + AMP + diphosphate + Ser-tRNA(Ser) in the cytoplasm. L-Serine:tRNA(Ser) ligase (AMP-forming), encoded by KLMA_20559.
- 1597 ATP + 3194 H2O + 1597 GTP + 68 Val-tRNA(Val) + 69 Ile-tRNA(Ile) + 75 Leu-tRNA(Leu) + 6 Trp-tRNA(Trp) + 13 Met-tRNA(Met) + 9 Cys-tRNA(Cys) + 16 His-tRNA(His) + 24 Tyr-tRNA(Tyr) + 31 Ala-tRNA(Ala) + 42 Asn-tRNA(Asn) + 23 Gln-tRNA(Gln) + 38 Gly-tRNA(Gly) + 61 Lys-tRNA(Lys) + 34 Phe-tRNA(Phe) + 31 Pro-tRNA(Pro) + 66 Ser-tRNA(Ser) + 48 Thr-tRNA(Thr) + 65 Asp-tRNA(Asp) + 33 s_0428 + 46 s_0748 → 3194 H+ + 1597 ADP + 3194 phosphate + 1597 GDP + 68 tRNA(Val), cytoplasmic + 69 tRNA(Ile), cytoplasmic + 75 tRNA(Leu), cytoplasmic + 6 tRNA(Trp), cytoplasmic + 13 tRNA(Met), cytoplasmic + 9 tRNA(Cys), cytoplasmic + 16 tRNA(His), cytoplasmic + 24 tRNA(Tyr), cytoplasmic + 31 tRNA(Ala), cytoplasmic + 42 tRNA(Asn), cytoplasmic + 23 tRNA(Gln), cytoplasmic + 38 tRNA(Gly), cytoplasmic + 61 tRNA(Lys), cytoplasmic + 34 tRNA(Phe), cytoplasmic + 31 tRNA(Pro), cytoplasmic + 66 tRNA(Ser), cytoplasmic + 48 tRNA(Thr), cytoplasmic + 65 tRNA(Asp), cytoplasmic + KLMA 10126 peptide + 33 s_1583 + 46 s_1591 in the cytoplasm. r_KLMA_10126_peptide_translation, no gene assigned.
- KLMA 10126 peptide → KLMA 10126 folding in the cytoplasm. KLMA_10126 folding into c, no gene assigned.
- KLMA 10126 folding → r 0992 complex in the cytoplasm. r_0992_complex_formation, no gene assigned.
- KLMA 10126 folding → r 0993 complex in the cytoplasm. r_0993_complex_formation, no gene assigned.
- KLMA 10126 folding → r 0994 complex in the cytoplasm. r_0994_complex_formation, no gene assigned.
- KLMA 10126 folding → r 0995 complex in the cytoplasm. r_0995_complex_formation, no gene assigned.
- KLMA 10126 folding → KLMA 10126 misfolding in the cytoplasm. KLMA_10126 Misfolding, no gene assigned.
- KLMA 10126 misfolding → KLMA 10126 subunit in the cytoplasm. KLMA_10126 Misfolding, no gene assigned.
- 1036 ATP + 1036 H2O + KLMA 10126 subunit → 1036 H+ + 1036 ADP + 1036 phosphate + 38 L-glycine + 66 L-serine + 46 L-glutamate + 23 L-glutamine + 65 L-aspartate + 31 L-alanine + 42 L-asparagine + 33 L-arginine + 48 L-threonine + 9 L-cysteine + 6 L-tryptophan + 13 L-methionine + 75 L-leucine + 68 L-valine + 69 L-isoleucine + 61 L-lysine + 31 L-proline + 16 L-histidine + 34 L-phenylalanine + 24 L-tyrosine in the cytoplasm. r_KLMA_10126_subunit_degradation, no gene assigned.
- CDP-diacylglycerol + L-serine → CMP + phosphatidyl-L-serine in the cytoplasm. CDP-diacylglycerol:L-serine 3-phosphatidyltransferase, encoded by KLMA_20262.
- phosphatidyl-L-serine → CO2 + phosphatidylethanolamine in the cytoplasm. Phsophatidyl-L-serine carboxy-lyase, encoded by KLMA_20751.
- CoA + phosphatidylethanolamine → acyl-CoA + 1-acyl-sn-glycero-3-phosphoethanolamine in the cytoplasm. Acyl-CoA:1-acyl-sn-glycero-3-phosphoethanolamine O-acyltransferase, encoded by KLMA_70286.
- dihydroxyacetone phosphate + acyl-CoA → CoA + acylglycerone phosphate in the cytoplasm. Acyl-CoA:glycerone-phosphate O-acyltransferase, encoded by KLMA_30247.
- H+ + NADPH + acylglycerone phosphate → NADP(+) + 1-acyl-sn-glycerol 3-phosphate in the cytoplasm. acylglycerone phosphate[c]+H+[c]+NADPH[c]=>1-acyl-sn-glycerol 3-phosphate[c]+NADP(+)[c], encoded by KLMA_60542.
- dihydroxyacetone phosphate + acyl-CoA → CoA + acylglycerone phosphate in the cytoplasm. Acyl-CoA:glycerone-phosphate O-acyltransferase, encoded by KLMA_30327.
- acyl-CoA + 1-acylglycerophosphocholine → CoA + phosphatidylcholine in the cytoplasm. Acyl-CoA:1-acyl-sn-glycero-3-phosphocholine O-acyltransferase, encoded by KLMA_40179.
- 2 H2O + phosphatidylcholine → 2 fatty acid + sn-glycero-3-phosphocholine in the cytoplasm. phosphatidylcholine acylhydrolase, encoded by KLMA_10260.
- H2O + sn-glycero-3-phosphocholine → 2 H+ + glycerol 3-phosphate + choline in the cytoplasm. sn-Glycero-3-phosphocholine glycerophosphohydrolase, encoded by KLMA_40537.
- 2 H2O + phosphatidylcholine → 2 fatty acid + sn-glycero-3-phosphocholine in the cytoplasm. phosphatidylcholine acylhydrolase, encoded by KLMA_30152.